Fatty Acid Degradation in an organism or community that the file does not name
Subsystem of SRR9275315.asm1 (Gibbons-Lab/2021_microbiome_course_data), a genome-scale metabolic model of an organism or community that the file does not name. It holds 6 reactions and 7 genes.
The model file names no subsystems; reactions are grouped by the subsystem or pathway that their identifiers have in BiGG, VMH, KEGG or MetaCyc, so a group may be only a fragment of its pathway.

1. Acyl-CoA dehydrogenase (butanoyl-CoA), EC 1.3.1.44, 1.3.1.9, 1.3.99.2
   Crotonoyl-CoA + H+ + Nicotinamide adenine dinucleotide - reduced => Butanoyl-CoA + Nicotinamide adenine dinucleotide  (cytosol)
   Genes: k141_286_21
   KEGG R01171; MetaNetX MNXR95305

2. Acyl-CoA dehydrogenase (hexanoyl-CoA), EC 1.3.1.44
   H+ + Trans-Hex-2-enoyl-CoA + Nicotinamide adenine dinucleotide - reduced <=> Hexanoyl-CoA (n-C6:0CoA) + Nicotinamide adenine dinucleotide  (cytosol)
   Genes: k141_286_21
   MetaNetX MNXR95308

3. Acyl-CoA dehydrogenase (octanoyl-CoA), EC 1.3.99.3
   Nicotinamide adenine dinucleotide + Octanoyl-CoA (n-C8:0CoA) <=> H+ + Nicotinamide adenine dinucleotide - reduced + Trans-Oct-2-enoyl-CoA  (cytosol)
   Genes: k141_286_21
   MetaNetX MNXR95310

4. Fatty acid  CoA ligase  tetradecanoate
   ATP + Coenzyme A + Tetradecanoate (n-C14:0) => AMP + Diphosphate + Tetradecanoyl-CoA (n-C14:0CoA)  (cytosol)
   Genes: k141_310_67 or k141_31_138 or k141_384_12 or k141_91_19 or k141_94_37
   MetaNetX MNXR99145

5. Acyl-CoA dehydrogenase (tetradecanoyl-CoA), EC 1.3.99.3
   Nicotinamide adenine dinucleotide + Tetradecanoyl-CoA (n-C14:0CoA) <=> H+ + Nicotinamide adenine dinucleotide - reduced + Trans-Tetradec-2-enoyl-CoA  (cytosol)
   Genes: k141_286_21
   MetaNetX MNXR95315

6. HBCH
   (S)-3-Hydroxybutanoyl-CoA + 4 H+ => Crotonyl-CoA + H2O  (cytosol)
   Genes: k141_51_16

Genes: k141_286_21, k141_310_67, k141_31_138, k141_384_12, k141_91_19, k141_94_37, k141_51_16